KBase model GCF_000015025.1: Methane metabolism
Organism: Acidothermus cellulolyticus 11B
3 reactions and 3 genes.
The model file names no subsystems; reactions are grouped by the subsystem or pathway that their identifiers have in BiGG, VMH, KEGG or MetaCyc, so a group may be only a fragment of its pathway.

1. ATP:D-fructose-6-phosphate 1-phosphotransferase (rxn00545_c0), EC 2.7.1.11
   ATP + D-fructose-6-phosphate ⇌ ADP + H+ + D-fructose-1,6-bisphosphate  (cytosol)
   Genes: ACEL_RS05065

2. D-Fructose-1,6-bisphosphate 1-phosphohydrolase (rxn00549_c0), EC 3.1.3.11
   H2O + D-fructose-1,6-bisphosphate → Phosphate + D-fructose-6-phosphate  (cytosol)
   Genes: ACEL_RS09690

3. D-fructose-1,6-bisphosphate D-glyceraldehyde-3-phosphate-lyase (glycerone-phosphate-forming) (rxn00786_c0), EC 4.1.2.13
   D-fructose-1,6-bisphosphate ⇌ Glycerone-phosphate + Glyceraldehyde3-phosphate  (cytosol)
   Genes: ACEL_RS11030